One subsystem of 2015_04_09_model (marichards/methanococcus), a genome-scale metabolic model of an organism or community that the file does not name: 3 reactions and 1 gene.
The model file names no subsystems; reactions are grouped by the subsystem or pathway that their identifiers have in BiGG, VMH, KEGG or MetaCyc, so a group may be only a fragment of its pathway.

1. 5,6,7,8-Tetrahydrofolate:NADP+ oxidoreductase, EC 1.5.1.3
   H + NADPH + Dihydrofolate → NADP + Tetrahydrofolate  (cytosol)

2. 5-methyltetrahydrofolate:NAD+ oxidoreductase, EC 1.5.1.20
   H + NADH + 5-10-Methylenetetrahydrofolate → NAD + 5-Methyltetrahydrofolate  (cytosol)
   Genes: mmp0981

3. dihydrofolate reductase, EC 1.5.1.3
   2 H + 2 NADPH + Folate → 2 NADP + Tetrahydrofolate  (cytosol)

Subsystem: One carbon pool by folate